Model Exported from COBRA Toolbox (emilpaulitz/PCM): Phenylalanine, tyrosine and tryptophan biosynthesis
Organism: Arabidopsis thaliana
13 reactions and 13 genes.

1. chorismate pyruvate-lyase (amino-accepting; anthranilate-forming) (R00985), EC 4.1.3.27
   Ammonia + Chorismate <-> H2O, water + Pyruvate + H+, proton + Anthranilate  (chloroplast)
   Genes: KI387_006322

2. (1S,2R)-1-C-(indol-3-yl)glycerol 3-phosphate D-glyceraldehyde-3-phosphate-lyase (R02340), EC 4.2.1.20, 4.1.2.8
   Indoleglycerol phosphate <-> 2 H+, proton + Glyceraldehyde 3-phosphate + Indole  (chloroplast)
   Genes: (TSA1 [At3g54640] and lcl_JAHRHJ020000009.1_prot_KAH9300847.1_937) or (TSA1 [At3g54640] and lcl_JAHRHJ020000009.1_prot_KAH9300847.1_937)

3. N-(5-Phospho-beta-D-ribosyl)anthranilate ketol-isomerase (R03509), EC 5.3.1.24
   3 H+, proton + N-(5-Phospho-D-ribosyl)anthranilate -> 1-(2-Carboxyphenylamino)-1-deoxy-D-ribulose 5-phosphate  (chloroplast)

4. 1-(2-Carboxyphenylamino)-1-deoxy-D-ribulose-5-phosphate carboxy-lyase(cyclizing) (R03508), EC 4.1.1.48
   1-(2-Carboxyphenylamino)-1-deoxy-D-ribulose 5-phosphate -> H2O, water + CO2, carbon dioxide + Indoleglycerol phosphate  (chloroplast)

5. L-serine hydro-lyase [adding 1-C-(indol-3-yl)glycerol 3-phosphate; L-tryptophan and glyceraldehyde-3-phosphate-forming] (R02722), EC 4.2.1.20
   Serine + Indoleglycerol phosphate -> H2O, water + L-Tryptophan + 2 H+, proton + Glyceraldehyde 3-phosphate  (chloroplast)
   Genes: (TSA1 [At3g54640] and lcl_JAHRHJ020000009.1_prot_KAH9300847.1_937) or (TSA1 [At3g54640] and lcl_JAHRHJ020000009.1_prot_KAH9300847.1_937)

6. AGN dehydratase (AGNDA_h), EC 4.2.1.91
   H+, proton + Arogenate -> H2O, water + CO2, carbon dioxide + Phenylalanine  (chloroplast)

7. L-Phenylalanine:2-oxoglutarate aminotransferase (R00694), EC 2.6.1.1, 2.6.1.9
   alpha-Ketoglutarate, 2-Oxoglutarate + Phenylalanine <-> Glutamate + Phenylpyruvate  (chloroplast)
   Genes: lcl_JAHRHJ020000010.1_prot_KAH9296946.1_205

8. prephenate:NADP+ oxidoreductase(decarboxylating) (R01730), EC 1.3.1.13
   NADP+ + H+, proton + Prephenate -> NADPH + CO2, carbon dioxide + 3-(4-Hydroxyphenyl)pyruvate  (chloroplast)
   Note: Imported from aragem model, gpr from Uniprot

9. L-serine hydro-lyase (adding indole; L-tryptophan-forming) (R00674), EC 4.2.1.20
   Serine + Indole -> H2O, water + L-Tryptophan  (chloroplast)
   Genes: (TSA1 [At3g54640] and lcl_JAHRHJ020000009.1_prot_KAH9300847.1_937) or (TSA1 [At3g54640] and lcl_JAHRHJ020000009.1_prot_KAH9300847.1_937)

10. N-(5-Phospho-D-ribosyl)anthranilate:pyrophosphate phosphoribosyl-transferase (R01073), EC 2.4.2.18
   Diphosphate, Pyrophosphate + N-(5-Phospho-D-ribosyl)anthranilate <-> Anthranilate + 5-Phosphoribosyl 1-pyrophosphate  (chloroplast)
   Genes: KI387_024760

11. Chorismate pyruvate-lyase (amino-accepting) (R00986), EC 4.1.3.27
   Glutamine + Chorismate -> Pyruvate + Glutamate + H+, proton + Anthranilate  (chloroplast)
   Genes: (AT1G24807 [At1g24807] and ASA2 [At2g29690] and AT3G55870 [At3g55870] and AT5G57890 [At5g57890]) or (AT1G24909 [At1g24909] and ASA2 [At2g29690] and AT3G55870 [At3g55870] and AT5G57890 [At5g57890]) or (ASB1 [At1g25220] and ASA2 [At2g29690] and AT3G55870 [At3g55870] and AT5G57890 [At5g57890]) or (AT1G24807 [At1g24807] and ASA2 [At2g29690] and ASA1 [At5g05730] and AT5G57890 [At5g57890]) or (AT1G24909 [At1g24909] and ASA2 [At2g29690] and ASA1 [At5g05730] and AT5G57890 [At5g57890]) or (ASB1 [At1g25220] and ASA2 [At2g29690] and ASA1 [At5g05730] and AT5G57890 [At5g57890])
   Note: GPR curated from Uniprot stating that this enzyme is aheterotetramer, and a phylogenetic tree from an MSA of allgenes from KEGG associated to this reaction to find out whichof the genes not manually curated in Uniprot is an isoform ofwhich manually curated subunit.

12. Chorismate pyruvatemutase (R01715), EC 5.4.99.5
   Chorismate <-> Prephenate  (chloroplast)

13. L-arogenate:2-oxoglutarate aminotransferase (R01731), EC 2.6.1.57, 2.6.1.78
   Oxaloacetate + Arogenate <-> Aspartate + Prephenate  (chloroplast)
   Genes: AAT [At2g22250]
   Note: Imported from aragem model, gpr from Uniprot

Genes: TSA1, lcl_JAHRHJ020000009.1_prot_KAH9300847.1_937, lcl_JAHRHJ020000010.1_prot_KAH9296946.1_205, KI387_006322, AT1G24807, ASA2, AT3G55870, AT5G57890, AT1G24909, ASB1, ASA1, KI387_024760, AAT